Pathway: Metabolic pathways - Sediminibacterium planctonicum (part 2 of 6)
KEGG pathway sedt01100
Organism: Sediminibacterium planctonicum (Prokaryotes > Bacteria > Bacteroidota > Sediminibacterium)
Genes are placed on KEGG's reference pathway by orthology. The organism may not use every step.

[Pyrimidine ribonucleotide biosynthesis, UMP => UDP/UTP,CDP/CTP (module M00052, complete in this genome)]
(3) UTP <=> CTP. ATP + UTP + Ammonia <=> ADP + Orthophosphate + CTP (R00571, EC 6.3.4.2). Catalysed by CTP synthase: pyrG (TEGAF0_00610). Alternatively: ATP + UTP + L-Glutamine + H2O <=> ADP + Orthophosphate + CTP + L-Glutamate (R00573, EC 6.3.4.2). Catalysed by CTP synthase: pyrG.
(4) CTP <=> CDP. ATP + CDP <=> ADP + CTP (R00570, EC 2.7.4.6). Catalysed by nucleoside-diphosphate kinase: ndk.

[NAD biosynthesis, aspartate => quinolinate => NAD (module M00115, complete in this genome)]
(1) L-Aspartate <=> Iminoaspartate. L-Aspartate + Oxygen <=> Iminoaspartate + Hydrogen peroxide (R00481, EC 1.4.3.16). Catalysed by L-aspartate oxidase: TEGAF0_16340.
(2) Iminoaspartate <=> Quinolinate. Quinolinate + 2 H2O + Orthophosphate <=> Iminoaspartate + Glycerone phosphate (R04292, EC 2.5.1.72). Catalysed by quinolinate synthase: nadA (TEGAF0_20340).
(3) Quinolinate <=> Nicotinate D-ribonucleotide. Nicotinate D-ribonucleotide + Diphosphate + CO2 <=> Quinolinate + 5-Phospho-alpha-D-ribose 1-diphosphate (R03348, EC 2.4.2.19). Catalysed by nicotinate-nucleotide pyrophosphorylase (carboxylating): TEGAF0_15340.
(4) Nicotinate D-ribonucleotide <=> Deamino-NAD+. ATP + Nicotinate D-ribonucleotide <=> Diphosphate + Deamino-NAD+ (R03005, EC 2.7.7.18). Catalysed by nicotinate-nucleotide adenylyltransferase: nadD (TEGAF0_20220).
(5) Deamino-NAD+ <=> NAD+. ATP + Deamino-NAD+ + L-Glutamine + H2O <=> AMP + Diphosphate + NAD+ + L-Glutamate (R00257, EC 6.3.5.1). Catalysed by NAD+ synthase (glutamine-hydrolysing): TEGAF0_15430.

[Pentose phosphate pathway, non-oxidative phase, fructose-6P => ribose-5P (module M00007, complete in this genome)]
(1) D-Fructose 6-phosphate + D-Glyceraldehyde 3-phosphate <=> D-Erythrose 4-phosphate + D-Xylulose 5-phosphate (R01067, EC 2.2.1.1). Catalysed by transketolase: tktA (TEGAF0_14300), tktC (TEGAF0_21680).
(2) D-Erythrose 4-phosphate + D-Fructose 6-phosphate <=> Sedoheptulose 7-phosphate + D-Glyceraldehyde 3-phosphate. Sedoheptulose 7-phosphate + D-Glyceraldehyde 3-phosphate <=> D-Erythrose 4-phosphate + D-Fructose 6-phosphate (R08575, EC 2.2.1.2). Catalysed by transaldolase: tal (TEGAF0_02460).
(3) Sedoheptulose 7-phosphate + D-Glyceraldehyde 3-phosphate <=> D-Ribose 5-phosphate + D-Xylulose 5-phosphate (R01641, EC 2.2.1.1). Catalysed by transketolase: tktA, tktC.
(4) D-Xylulose 5-phosphate <=> D-Ribulose 5-phosphate. D-Ribulose 5-phosphate <=> D-Xylulose 5-phosphate (R01529, EC 5.1.3.1). Catalysed by ribulose-phosphate 3-epimerase: TEGAF0_07760.
(5) D-Ribulose 5-phosphate <=> D-Ribose 5-phosphate. D-Ribose 5-phosphate <=> D-Ribulose 5-phosphate (R01056, EC 5.3.1.6). Catalysed by ribose 5-phosphate isomerase B: rpiB (TEGAF0_17720).

[Methionine degradation (module M00035, complete in this genome)]
(1) L-Methionine <=> S-Adenosyl-L-methionine. Orthophosphate + Diphosphate + S-Adenosyl-L-methionine <=> ATP + L-Methionine + H2O (R00177, EC 2.5.1.6). Catalysed by S-adenosylmethionine synthetase: metK (TEGAF0_01690).
(2) S-Adenosyl-L-methionine <=> S-Adenosyl-L-homocysteine. S-Adenosyl-L-methionine + DNA cytosine <=> S-Adenosyl-L-homocysteine + 5-Methylcytosine in DNA (R04858, EC 2.1.1.37). Catalysed by DNA (cytosine-5)-methyltransferase 1: TEGAF0_13370.
(3) S-Adenosyl-L-homocysteine <=> L-Homocysteine. S-Adenosyl-L-homocysteine + H2O <=> Adenosine + L-Homocysteine (R00192, EC 3.13.2.1). Catalysed by adenosylhomocysteinase: ahcY (TEGAF0_04140).
(4) L-Serine + L-Homocysteine <=> L-Cystathionine. L-Serine + L-Homocysteine <=> L-Cystathionine + H2O (R01290, EC 4.2.1.22). Catalysed by cystathionine beta-synthase: TEGAF0_06380.

[Adenine ribonucleotide biosynthesis, IMP => ADP,ATP (module M00049, complete in this genome)]
(1) IMP <=> N6-(1,2-Dicarboxyethyl)-AMP. GTP + IMP + L-Aspartate <=> GDP + Orthophosphate + N6-(1,2-Dicarboxyethyl)-AMP (R01135, EC 6.3.4.4). Catalysed by adenylosuccinate synthase: purA (TEGAF0_15250).
(2) N6-(1,2-Dicarboxyethyl)-AMP <=> AMP. N6-(1,2-Dicarboxyethyl)-AMP <=> Fumarate + AMP (R01083, EC 4.3.2.2). Catalysed by adenylosuccinate lyase: purB.
(3) AMP <=> ADP. ATP + AMP <=> 2 ADP (R00127, EC 2.7.4.3). Catalysed by adenylate kinase: adk (TEGAF0_18720).
(4) ADP <=> ATP. ATP + NDP <=> ADP + Nucleoside triphosphate (R00331, EC 2.7.4.6). Catalysed by nucleoside-diphosphate kinase: ndk.

[CMP-KDO biosynthesis, ribulose-5P => CMP-KDO (module M00063, complete in this genome)]
(1) D-Ribulose 5-phosphate <=> D-Arabinose 5-phosphate. D-Arabinose 5-phosphate <=> D-Ribulose 5-phosphate (R01530, EC 5.3.1.13). Catalysed by arabinose-5-phosphate isomerase: kdsD (TEGAF0_21520).
(2) D-Arabinose 5-phosphate <=> 3-Deoxy-D-manno-octulosonate 8-phosphate. 3-Deoxy-D-manno-octulosonate 8-phosphate + Orthophosphate <=> Phosphoenolpyruvate + D-Arabinose 5-phosphate + H2O (R03254, EC 2.5.1.55). Catalysed by 2-dehydro-3-deoxyphosphooctonate aldolase (KDO 8-P synthase): TEGAF0_08990.
(3) 3-Deoxy-D-manno-octulosonate 8-phosphate <=> 3-Deoxy-D-manno-octulosonate. 3-Deoxy-D-manno-octulosonate 8-phosphate + H2O <=> 3-Deoxy-D-manno-octulosonate + Orthophosphate (R03350, EC 3.1.3.45). Catalysed by 3-deoxy-D-manno-octulosonate 8-phosphate phosphatase (KDO 8-P phosphatase): kdsC (TEGAF0_01840).
(4) 3-Deoxy-D-manno-octulosonate <=> CMP-3-deoxy-D-manno-octulosonate. CTP + 3-Deoxy-D-manno-octulosonate <=> Diphosphate + CMP-3-deoxy-D-manno-octulosonate (R03351, EC 2.7.7.38). Catalysed by 3-deoxy-manno-octulosonate cytidylyltransferase (CMP-KDO synthetase): kdsB (TEGAF0_20540).

[Histidine degradation, histidine => N-formiminoglutamate => glutamate (module M00045, complete in this genome)]
(1) L-Histidine <=> Urocanate. L-Histidine <=> Urocanate + Ammonia (R01168, EC 4.3.1.3). Catalysed by histidine ammonia-lyase: hutH1 (TEGAF0_05850).
(2) Urocanate <=> 4-Imidazolone-5-propanoate. 4-Imidazolone-5-propanoate <=> Urocanate + H2O (R02914, EC 4.2.1.49). Catalysed by urocanate hydratase: hutU (TEGAF0_09440).
(3) 4-Imidazolone-5-propanoate <=> N-Formimino-L-glutamate. 4-Imidazolone-5-propanoate + H2O <=> N-Formimino-L-glutamate (R02288, EC 3.5.2.7). Catalysed by imidazolonepropionase: hutI (TEGAF0_04550).
(4) N-Formimino-L-glutamate <=> N-Formyl-L-glutamate. Reaction R02286. No gene is listed for this step.
(5) N-Formyl-L-glutamate <=> L-Glutamate. Reaction R00525. No gene is listed for this step.
- Alternative to steps 4-5: N-Formimino-L-glutamate <=> L-Glutamate. N-Formimino-L-glutamate + H2O <=> L-Glutamate + Formamide (R02285, EC 3.5.3.8). Catalysed by formiminoglutamase: TEGAF0_04560.

[Glycine cleavage system (module M00621, complete in this genome)]
(1) Glycine + Lipoylprotein <=> [Protein]-S8-aminomethyldihydrolipoyllysine + CO2 (R03425, EC 1.4.4.2). Catalysed by glycine cleavage system P protein (glycine dehydrogenase): gcvP (TEGAF0_08040).
(2) [Protein]-S8-aminomethyldihydrolipoyllysine + Tetrahydrofolate <=> Dihydrolipoylprotein + 5,10-Methylenetetrahydrofolate + Ammonia (R04125, EC 2.1.2.10). Catalysed by glycine cleavage system T protein (aminomethyltransferase): gcvT (TEGAF0_16830).
(3) Dihydrolipoylprotein <=> Lipoylprotein. Dihydrolipoylprotein + NAD+ <=> Lipoylprotein + NADH + H+ (R03815, EC 1.8.1.4). Catalysed by dihydrolipoyl dehydrogenase: lpdA2 (TEGAF0_09010).
(4) From the substrate of step 2: Glycine + Tetrahydrofolate <=> Ammonia + 5,10-Methylenetetrahydrofolate. Glycine + Tetrahydrofolate + NAD+ <=> 5,10-Methylenetetrahydrofolate + Ammonia + CO2 + NADH + H+ (R01221, EC 1.4.1.27). Catalysed by glycine cleavage system P protein (glycine dehydrogenase): gcvP; dihydrolipoyl dehydrogenase: lpdA2; glycine cleavage system T protein (aminomethyltransferase): gcvT; glycine cleavage system H protein: gcvH (TEGAF0_21970).

[Leucine biosynthesis, 2-oxoisovalerate => 2-oxoisocaproate (module M00432, complete in this genome)]
(1) 3-Methyl-2-oxobutanoic acid + Acetyl-CoA <=> alpha-Isopropylmalate. alpha-Isopropylmalate + CoA <=> Acetyl-CoA + 3-Methyl-2-oxobutanoic acid + H2O (R01213, EC 2.3.3.13). Catalysed by 2-isopropylmalate synthase: leuA (TEGAF0_17240).
(2) alpha-Isopropylmalate => (2R,3S)-3-Isopropylmalate. alpha-Isopropylmalate <=> 2-Isopropylmaleate + H2O (R03968, EC 4.2.1.33). Catalysed by 3-isopropylmalate/(R)-2-methylmalate dehydratase large subunit: leuC (TEGAF0_17230); 3-isopropylmalate/(R)-2-methylmalate dehydratase small subunit: TEGAF0_17220. Then: (2R,3S)-3-Isopropylmalate <=> 2-Isopropylmaleate + H2O (R04001, EC 4.2.1.33). Catalysed by 3-isopropylmalate/(R)-2-methylmalate dehydratase large subunit: leuC; 3-isopropylmalate/(R)-2-methylmalate dehydratase small subunit: TEGAF0_17220.
(3) (2R,3S)-3-Isopropylmalate <=> 4-Methyl-2-oxopentanoate. (2R,3S)-3-Isopropylmalate + NAD+ <=> (2S)-2-Isopropyl-3-oxosuccinate + NADH + H+ (R04426, EC 1.1.1.85). Catalysed by 3-isopropylmalate dehydrogenase: leuB_2 (TEGAF0_17210). Then: 4-Methyl-2-oxopentanoate + CO2 <=> (2S)-2-Isopropyl-3-oxosuccinate (R01652). Non-enzymatic.

[Fatty acid biosynthesis, initiation (module M00082, complete in this genome)]
(1) Acetyl-CoA <=> Malonyl-CoA. ATP + Acetyl-CoA + HCO3- <=> ADP + Orthophosphate + Malonyl-CoA (R00742, EC 6.4.1.2). Catalysed by acetyl-CoA carboxylase, biotin carboxylase subunit: accC (TEGAF0_00490); acetyl-CoA carboxylase carboxyl transferase subunit alpha: accA (TEGAF0_10340); acetyl-CoA carboxylase carboxyl transferase subunit beta: accD (TEGAF0_06430); acetyl-CoA carboxylase biotin carboxyl carrier protein: accB (TEGAF0_00480).
(2) Malonyl-CoA <=> Malonyl-[acyl-carrier protein]. Malonyl-CoA + Acyl-carrier protein <=> CoA + Malonyl-[acyl-carrier protein] (R01626, EC 2.3.1.39). Catalysed by [acyl-carrier-protein] S-malonyltransferase: fabD (TEGAF0_26740).
(3) From the substrate of step 1: Acetyl-CoA <=> Acetyl-[acyl-carrier protein]. Reaction R01624. No gene is listed for this step.
(4) Acetyl-[acyl-carrier protein] + Malonyl-[acyl-carrier protein] <=> Acetoacetyl-[acp]. Reaction R04355 (fabF), as in step 1 of module M00083.
- Alternative to steps 3-4: Acetyl-CoA + Malonyl-[acyl-carrier protein] <=> Acetoacetyl-[acp]. Acetyl-CoA + Malonyl-[acyl-carrier protein] <=> Acetoacetyl-[acp] + CoA + CO2 (R10707, EC 2.3.1.180). Catalysed by 3-oxoacyl-[acyl-carrier-protein] synthase III: fabH1 (TEGAF0_21500), fabH2_1 (TEGAF0_22090), TEGAF0_25700, fabH2_2 (TEGAF0_26780).

[dTDP-L-Rha biosynthesis, Glc-1P => dTDP-L-Rha (module M00793, complete in this genome)]
(1) D-Glucose 1-phosphate <=> dTDP-glucose. dTTP + D-Glucose 1-phosphate <=> Diphosphate + dTDP-glucose (R02328, EC 2.7.7.24). Catalysed by glucose-1-phosphate thymidylyltransferase: TEGAF0_13860, rfbA (TEGAF0_22750).
(2) dTDP-glucose <=> dTDP-4-oxo-6-deoxy-D-glucose. dTDP-glucose <=> dTDP-4-oxo-6-deoxy-D-glucose + H2O (R06513, EC 4.2.1.46). Catalysed by dTDP-glucose 4,6-dehydratase: TEGAF0_10870, rmlB (TEGAF0_22730).
(3) dTDP-4-oxo-6-deoxy-D-glucose <=> dTDP-4-dehydro-beta-L-rhamnose (R06514, EC 5.1.3.13). Catalysed by dTDP-4-dehydrorhamnose 3,5-epimerase: TEGAF0_22740.
(4) dTDP-4-dehydro-beta-L-rhamnose <=> dTDP-L-rhamnose. dTDP-L-rhamnose + NADP+ <=> dTDP-4-dehydro-beta-L-rhamnose + NADPH + H+ (R02777, EC 1.1.1.133). Catalysed by dTDP-4-dehydrorhamnose reductase: rmlD (TEGAF0_10860).

[Lipoic acid biosynthesis, plants and bacteria, octanoyl-ACP => dihydrolipoyl-E2/H (module M00881, complete in this genome)]
(1) Octanoyl-[acp] <=> [Lipoyl-carrier protein E2]-N6-octanoyl-L-lysine. Octanoyl-[acp] + Lipoyl-carrier protein E2 <=> [Lipoyl-carrier protein E2]-N6-octanoyl-L-lysine + Acyl-carrier protein (R12427, EC 2.3.1.181). Catalysed by lipoyl(octanoyl) transferase: lipB (TEGAF0_09970).
(2) [Lipoyl-carrier protein E2]-N6-octanoyl-L-lysine <=> Enzyme N6-(dihydrolipoyl)lysine. [Lipoyl-carrier protein E2]-N6-octanoyl-L-lysine + [Fe-S] cluster scaffold protein carrying a [4Fe-4S]2+ cluster + 2 S-Adenosyl-L-methionine + 2 Reduced [2Fe-2S] ferredoxin + 8 H+ <=> Enzyme N6-(dihydrolipoyl)lysine + [Fe-S] cluster scaffold protein + 2 Hydrogen sulfide + 4 Fe2+ + 2 L-Methionine + 2 5'-Deoxyadenosine + 2 Oxidized [2Fe-2S] ferredoxin (R12423, EC 2.8.1.8). Catalysed by lipoyl synthase: lipA (TEGAF0_01890).
(3) From the substrate of step 1: Octanoyl-[acp] <=> [Glycine cleavage system H]-N6-octanoyl-L-lysine. Octanoyl-[acp] + Glycine cleavage system H <=> [Glycine cleavage system H]-N6-octanoyl-L-lysine + Acyl-carrier protein (R12428, EC 2.3.1.181). Catalysed by lipoyl(octanoyl) transferase: lipB.
(4) [Glycine cleavage system H]-N6-octanoyl-L-lysine <=> Dihydrolipoylprotein. [Glycine cleavage system H]-N6-octanoyl-L-lysine + [Fe-S] cluster scaffold protein carrying a [4Fe-4S]2+ cluster + 2 S-Adenosyl-L-methionine + 2 Reduced [2Fe-2S] ferredoxin + 8 H+ <=> Dihydrolipoylprotein + [Fe-S] cluster scaffold protein + 2 Hydrogen sulfide + 4 Fe2+ + 2 L-Methionine + 2 5'-Deoxyadenosine + 2 Oxidized [2Fe-2S] ferredoxin (R12424, EC 2.8.1.8). Catalysed by lipoyl synthase: lipA.

[UDP-L-FucNAc biosynthesis, UDP-GlcNAc => UDP-L-FucNAc (module M00923, complete in this genome)]
(1) UDP-N-acetyl-alpha-D-glucosamine <=> UDP-2-acetamido-2,6-dideoxy-beta-L-arabino-hexos-4-ulose. UDP-N-acetyl-alpha-D-glucosamine <=> UDP-2-acetamido-2,6-dideoxy-beta-L-arabino-hexos-4-ulose + H2O (R09697, EC 4.2.1.115). Catalysed by UDP-N-acetylglucosamine 4,6-dehydratase: fnlA (TEGAF0_25630).
(2) UDP-2-acetamido-2,6-dideoxy-beta-L-arabino-hexos-4-ulose <=> UDP-2-acetamido-2,6-dideoxy-beta-L-lyxo-4-hexulose (R12553, EC 1.1.1.367). Catalysed by UDP-2-acetamido-2,6-beta-L-arabino-hexul-4-ose reductase: fnlB (TEGAF0_25640).
(3) UDP-2-acetamido-2,6-dideoxy-beta-L-lyxo-4-hexulose <=> UDP-2-acetamido-2,6-dideoxy-beta-L-talose. UDP-2-acetamido-2,6-dideoxy-beta-L-lyxo-4-hexulose + NADPH + H+ <=> UDP-2-acetamido-2,6-dideoxy-beta-L-talose + NADP+ (R12552, EC 1.1.1.367). Catalysed by UDP-2-acetamido-2,6-beta-L-arabino-hexul-4-ose reductase: fnlB.
(4) UDP-2-acetamido-2,6-dideoxy-beta-L-talose <=> UDP-N-acetyl-beta-L-fucosamine (R10676, EC 5.1.3.28). Catalysed by UDP-N-acetyl-L-fucosamine synthase: fnlC (TEGAF0_25650).

[Zeaxanthin biosynthesis, lycopene => beta-carotene => zeaxanthin (module M01045, complete in this genome)]
(1) Lycopene <=> gamma-Carotene (R05341, EC 5.5.1.19). Catalysed by lycopene beta-cyclase: TEGAF0_22840.
(2) gamma-Carotene <=> beta-Carotene (R03824, EC 5.5.1.19). Catalysed by lycopene beta-cyclase: TEGAF0_22840.
(3) beta-Carotene => beta-Cryptoxanthin. beta-Carotene + 2 Reduced ferredoxin + H+ + Oxygen <=> beta-Cryptoxanthin + 2 Oxidized ferredoxin + H2O (R07558, EC 1.14.15.24). Catalysed by beta-carotene 3-hydroxylase: crtZ (TEGAF0_22830).
(4) beta-Cryptoxanthin => Zeaxanthin. beta-Cryptoxanthin + 2 Reduced ferredoxin + H+ + Oxygen <=> Zeaxanthin + 2 Oxidized ferredoxin + H2O (R07559, EC 1.14.15.24). Catalysed by beta-carotene 3-hydroxylase: crtZ.

[C10-C20 isoprenoid biosynthesis, bacteria (module M00364, complete in this genome)]
(1) Dimethylallyl diphosphate + Isopentenyl diphosphate <=> Geranyl diphosphate. Dimethylallyl diphosphate + Isopentenyl diphosphate <=> Diphosphate + Geranyl diphosphate (R01658, EC 2.5.1.1). Catalysed by geranylgeranyl diphosphate synthase, type II: TEGAF0_03640.
(2) Geranyl diphosphate + Isopentenyl diphosphate <=> trans,trans-Farnesyl diphosphate. Geranyl diphosphate + Isopentenyl diphosphate <=> Diphosphate + trans,trans-Farnesyl diphosphate (R02003, EC 2.5.1.10). Catalysed by geranylgeranyl diphosphate synthase, type II: TEGAF0_03640.
(3) trans,trans-Farnesyl diphosphate + Isopentenyl diphosphate <=> Geranylgeranyl diphosphate. trans,trans-Farnesyl diphosphate + Isopentenyl diphosphate <=> Diphosphate + Geranylgeranyl diphosphate (R02061, EC 2.5.1.29). Catalysed by geranylgeranyl diphosphate synthase, type II: TEGAF0_03640.

[Pyruvate oxidation, pyruvate => acetyl-CoA (module M00307, complete in this genome)]
(1) Pyruvate + Thiamin diphosphate => 2-(alpha-Hydroxyethyl)thiamine diphosphate. Pyruvate + Thiamin diphosphate <=> 2-(alpha-Hydroxyethyl)thiamine diphosphate + CO2 (R00014, EC 1.2.4.1, 2.2.1.6). Catalysed by pyruvate dehydrogenase E1 component subunit alpha: pdhA (TEGAF0_04650); pyruvate dehydrogenase E1 component subunit beta: pdhB (TEGAF0_10150); acetolactate synthase I/II/III large subunit: ilvB; acetolactate synthase I/III small subunit: TEGAF0_17170.
(2) 2-(alpha-Hydroxyethyl)thiamine diphosphate + Enzyme N6-(lipoyl)lysine <=> [Dihydrolipoyllysine-residue acetyltransferase] S-acetyldihydrolipoyllysine + Thiamin diphosphate (R03270, EC 1.2.4.1). Catalysed by pyruvate dehydrogenase E1 component subunit alpha: pdhA; pyruvate dehydrogenase E1 component subunit beta: pdhB.
(3) [Dihydrolipoyllysine-residue acetyltransferase] S-acetyldihydrolipoyllysine => Acetyl-CoA + Enzyme N6-(dihydrolipoyl)lysine. Acetyl-CoA + Enzyme N6-(dihydrolipoyl)lysine <=> CoA + [Dihydrolipoyllysine-residue acetyltransferase] S-acetyldihydrolipoyllysine (R02569, EC 2.3.1.12). Catalysed by pyruvate dehydrogenase E2 component (dihydrolipoyllysine-residue acetyltransferase): pdhC (TEGAF0_15390).
- Alternative to steps 1-3: Pyruvate <=> Acetyl-CoA. Pyruvate + CoA + NAD+ <=> Acetyl-CoA + CO2 + NADH + H+ (R00209, EC 1.2.1.104). Catalysed by pyruvate dehydrogenase E1 component subunit alpha: pdhA; pyruvate dehydrogenase E1 component subunit beta: pdhB; dihydrolipoyl dehydrogenase: lpdA2; pyruvate dehydrogenase E2 component (dihydrolipoyllysine-residue acetyltransferase): pdhC. Alternatively: 2 Reduced ferredoxin + Acetyl-CoA + CO2 + 2 H+ <=> 2 Oxidized ferredoxin + Pyruvate + CoA (R01196, EC 1.2.7.11). Catalysed by 2-oxoglutarate/2-oxoacid ferredoxin oxidoreductase subunit alpha: TEGAF0_15710; 2-oxoglutarate/2-oxoacid ferredoxin oxidoreductase subunit beta: TEGAF0_22020.
(4) Enzyme N6-(dihydrolipoyl)lysine <=> Enzyme N6-(lipoyl)lysine. Enzyme N6-(dihydrolipoyl)lysine + NAD+ <=> Enzyme N6-(lipoyl)lysine + NADH + H+ (R07618, EC 1.8.1.4). Catalysed by dihydrolipoyl dehydrogenase: lpdA2.

[Glycogen biosynthesis, glucose-1P => glycogen/starch (module M00854, complete in this genome)]
(1) D-Glucose 1-phosphate <=> UDP-glucose. Reaction R00289. No gene is listed for this step.
(2) UDP-glucose <=> Amylose. Reaction R00292. No gene is listed for this step.
(3) From the substrate of step 1: D-Glucose 1-phosphate <=> ADP-glucose. ATP + D-Glucose 1-phosphate <=> Diphosphate + ADP-glucose (R00948, EC 2.7.7.27). Catalysed by glucose-1-phosphate adenylyltransferase: glgC (TEGAF0_01940).
(4) ADP-glucose <=> Amylose. ADP-glucose + Amylose <=> ADP + Amylose (R02421, EC 2.4.1.21). Catalysed by starch synthase: TEGAF0_01670.
(5) Amylose <=> Starch (R02110, EC 2.4.1.18). Catalysed by 1,4-alpha-glucan branching enzyme: glgB (TEGAF0_02090).

[GDP-Man biosynthesis, Fru-6P => GDP-Man (module M01000, complete in this genome)]
(1) D-Fructose 6-phosphate <=> D-Mannose 6-phosphate. D-Mannose 6-phosphate <=> D-Fructose 6-phosphate (R00772, EC 5.3.1.8). Catalysed by mannose-6-phosphate isomerase: TEGAF0_03190.
(2) D-Mannose 6-phosphate <=> D-Mannose 1-phosphate (R01818, EC 5.4.2.8). Catalysed by phosphomannomutase: TEGAF0_06900.
(3) D-Mannose 1-phosphate <=> GDP-mannose. GTP + D-Mannose 1-phosphate <=> Diphosphate + GDP-mannose (R00885, EC 2.7.7.13). Catalysed by mannose-1-phosphate guanylyltransferase: gcd1 (TEGAF0_25530); mannose-1-phosphate guanylyltransferase: TEGAF0_21510.

[Proline degradation, proline => glutamate (module M00970, complete in this genome)]
(1) L-Proline <=> (S)-1-Pyrroline-5-carboxylate. L-Proline + Quinone <=> (S)-1-Pyrroline-5-carboxylate + Hydroquinone (R01253, EC 1.5.5.2). Catalysed by proline dehydrogenase: putA (TEGAF0_11860).
(2) (S)-1-Pyrroline-5-carboxylate <=> L-Glutamate 5-semialdehyde. L-Glutamate 5-semialdehyde <=> (S)-1-Pyrroline-5-carboxylate + H2O (R03314). Non-enzymatic.
(3) L-Glutamate 5-semialdehyde <=> L-Glutamate. L-Glutamate 5-semialdehyde + NADP+ + H2O <=> L-Glutamate + NADPH + H+ (R13148, EC 1.2.1.88). Catalysed by 1-pyrroline-5-carboxylate dehydrogenase: pruA (TEGAF0_04680).

[GDP-L-Fuc biosynthesis, GDP-Man => GDP-L-Fuc (module M01016, complete in this genome)]
(1) GDP-mannose <=> GDP-4-dehydro-6-deoxy-D-mannose. GDP-mannose <=> GDP-4-dehydro-6-deoxy-D-mannose + H2O (R00888, EC 4.2.1.47). Catalysed by GDPmannose 4,6-dehydratase: gmd (TEGAF0_22710).
(2) GDP-4-dehydro-6-deoxy-D-mannose <=> GDP-L-fucose. GDP-L-fucose + NADP+ <=> GDP-4-dehydro-6-deoxy-D-mannose + NADPH + H+ (R05692, EC 1.1.1.271). Catalysed by GDP-L-fucose synthase: fcl (TEGAF0_22720).

[beta-Oxidation (module M00087, partly present)]
(1) Palmitoyl-CoA <=> trans-Hexadec-2-enoyl-CoA. Palmitoyl-CoA + FAD <=> trans-Hexadec-2-enoyl-CoA + FADH2 (R01279, EC 1.3.8.7). Catalysed by acyl-CoA dehydrogenase: TEGAF0_21610.
(2) trans-Hexadec-2-enoyl-CoA <=> (S)-3-Hydroxyhexadecanoyl-CoA. Reaction R04738. No gene is listed for this step.
(3) (S)-3-Hydroxyhexadecanoyl-CoA <=> 3-Oxopalmitoyl-CoA. (S)-3-Hydroxyhexadecanoyl-CoA + NAD+ <=> 3-Oxopalmitoyl-CoA + NADH + H+ (R04737, EC 1.1.1.35). Catalysed by 3-hydroxyacyl-CoA dehydrogenase: TEGAF0_26520.
(4) 3-Oxopalmitoyl-CoA <=> Tetradecanoyl-CoA + Acetyl-CoA. Tetradecanoyl-CoA + Acetyl-CoA <=> CoA + 3-Oxopalmitoyl-CoA (R03991, EC 2.3.1.16). Catalysed by acetyl-CoA acyltransferase: TEGAF0_15450.
(5) Tetradecanoyl-CoA <=> trans-Tetradec-2-enoyl-CoA. Tetradecanoyl-CoA + FAD <=> trans-Tetradec-2-enoyl-CoA + FADH2 (R03990, EC 1.3.8.7). Catalysed by acyl-CoA dehydrogenase: TEGAF0_21610.
(6) trans-Tetradec-2-enoyl-CoA <=> (S)-3-Hydroxytetradecanoyl-CoA. Reaction R04740. No gene is listed for this step.
(7) (S)-3-Hydroxytetradecanoyl-CoA <=> 3-Oxotetradecanoyl-CoA. (S)-3-Hydroxytetradecanoyl-CoA + NAD+ <=> 3-Oxotetradecanoyl-CoA + NADH (R04739, EC 1.1.1.35). Catalysed by 3-hydroxyacyl-CoA dehydrogenase: TEGAF0_26520.
(8) 3-Oxotetradecanoyl-CoA <=> Lauroyl-CoA + Acetyl-CoA. Lauroyl-CoA + Acetyl-CoA <=> CoA + 3-Oxotetradecanoyl-CoA (R03858, EC 2.3.1.16). Catalysed by acetyl-CoA acyltransferase: TEGAF0_15450.
(9) Lauroyl-CoA <=> 2-trans-Dodecenoyl-CoA. Lauroyl-CoA + FAD <=> 2-trans-Dodecenoyl-CoA + FADH2 (R03857, EC 1.3.8.7). Catalysed by acyl-CoA dehydrogenase: TEGAF0_21610.
(10) 2-trans-Dodecenoyl-CoA <=> (S)-3-Hydroxydodecanoyl-CoA. Reaction R04170. No gene is listed for this step.
(11) (S)-3-Hydroxydodecanoyl-CoA <=> 3-Oxododecanoyl-CoA. (S)-3-Hydroxydodecanoyl-CoA + NAD+ <=> 3-Oxododecanoyl-CoA + NADH + H+ (R04741, EC 1.1.1.35). Catalysed by 3-hydroxyacyl-CoA dehydrogenase: TEGAF0_26520.
(12) 3-Oxododecanoyl-CoA <=> Decanoyl-CoA + Acetyl-CoA. Decanoyl-CoA + Acetyl-CoA <=> CoA + 3-Oxododecanoyl-CoA (R04742, EC 2.3.1.16). Catalysed by acetyl-CoA acyltransferase: TEGAF0_15450.
(13) Decanoyl-CoA <=> trans-Dec-2-enoyl-CoA. Decanoyl-CoA + FAD <=> trans-Dec-2-enoyl-CoA + FADH2 (R04754, EC 1.3.8.7). Catalysed by acyl-CoA dehydrogenase: TEGAF0_21610.
(14) trans-Dec-2-enoyl-CoA <=> (S)-Hydroxydecanoyl-CoA. Reaction R04744. No gene is listed for this step.
(15) (S)-Hydroxydecanoyl-CoA <=> 3-Oxodecanoyl-CoA. (S)-Hydroxydecanoyl-CoA + NAD+ <=> 3-Oxodecanoyl-CoA + NADH + H+ (R04743, EC 1.1.1.35). Catalysed by 3-hydroxyacyl-CoA dehydrogenase: TEGAF0_26520.
(16) 3-Oxodecanoyl-CoA <=> Octanoyl-CoA + Acetyl-CoA. Octanoyl-CoA + Acetyl-CoA <=> CoA + 3-Oxodecanoyl-CoA (R03778, EC 2.3.1.16). Catalysed by acetyl-CoA acyltransferase: TEGAF0_15450.
(17) Octanoyl-CoA <=> trans-Oct-2-enoyl-CoA. Octanoyl-CoA + FAD <=> trans-Oct-2-enoyl-CoA + FADH2 (R03777, EC 1.3.8.7). Catalysed by acyl-CoA dehydrogenase: TEGAF0_21610.
(18) trans-Oct-2-enoyl-CoA <=> (S)-3-Hydroxyoctanoyl-CoA. Reaction R04746. No gene is listed for this step.
(19) (S)-3-Hydroxyoctanoyl-CoA <=> 3-Oxooctanoyl-CoA. (S)-3-Hydroxyoctanoyl-CoA + NAD+ <=> 3-Oxooctanoyl-CoA + NADH + H+ (R04745, EC 1.1.1.35). Catalysed by 3-hydroxyacyl-CoA dehydrogenase: TEGAF0_26520.
(20) 3-Oxooctanoyl-CoA <=> Hexanoyl-CoA + Acetyl-CoA. Hexanoyl-CoA + Acetyl-CoA <=> CoA + 3-Oxooctanoyl-CoA (R04747, EC 2.3.1.16). Catalysed by acetyl-CoA acyltransferase: TEGAF0_15450.
(21) Hexanoyl-CoA <=> trans-Hex-2-enoyl-CoA. Hexanoyl-CoA + FAD <=> trans-Hex-2-enoyl-CoA + FADH2 (R04751, EC 1.3.8.7). Catalysed by acyl-CoA dehydrogenase: TEGAF0_21610.
(22) trans-Hex-2-enoyl-CoA <=> (S)-Hydroxyhexanoyl-CoA. Reaction R04749. No gene is listed for this step.
(23) (S)-Hydroxyhexanoyl-CoA <=> 3-Oxohexanoyl-CoA. (S)-Hydroxyhexanoyl-CoA + NAD+ <=> 3-Oxohexanoyl-CoA + NADH + H+ (R04748, EC 1.1.1.35). Catalysed by 3-hydroxyacyl-CoA dehydrogenase: TEGAF0_26520.
(24) 3-Oxohexanoyl-CoA <=> Butanoyl-CoA + Acetyl-CoA. Acetyl-CoA + Butanoyl-CoA <=> CoA + 3-Oxohexanoyl-CoA (R01177, EC 2.3.1.16, 2.3.1.9). Catalysed by acetyl-CoA C-acetyltransferase: TEGAF0_07360; acetyl-CoA acyltransferase: TEGAF0_15450.
(25) Butanoyl-CoA <=> Crotonoyl-CoA. Butanoyl-CoA + FAD <=> FADH2 + Crotonoyl-CoA (R01175, EC 1.3.8.7). Catalysed by acyl-CoA dehydrogenase: TEGAF0_21610.
(26) Crotonoyl-CoA <=> (S)-3-Hydroxybutanoyl-CoA. (S)-3-Hydroxybutanoyl-CoA <=> Crotonoyl-CoA + H2O (R03026, EC 4.2.1.150). Catalysed by short-chain-enoyl-CoA hydratase: crt (TEGAF0_24790).
(27) (S)-3-Hydroxybutanoyl-CoA <=> Acetoacetyl-CoA. (S)-3-Hydroxybutanoyl-CoA + NAD+ <=> Acetoacetyl-CoA + NADH + H+ (R01975, EC 1.1.1.35). Catalysed by 3-hydroxyacyl-CoA dehydrogenase: TEGAF0_26520.
(28) Acetoacetyl-CoA <=> Acetyl-CoA. 2 Acetyl-CoA <=> CoA + Acetoacetyl-CoA (R00238, EC 2.3.1.16, 2.3.1.9). Catalysed by acetyl-CoA C-acetyltransferase: TEGAF0_07360; acetyl-CoA acyltransferase: TEGAF0_15450.

[Citrate cycle (TCA cycle, Krebs cycle) (module M00009, partly present)]
(1) Acetyl-CoA + Oxaloacetate <=> Citrate. Reaction R00351 (gltA), as in step 1 of module M00010.
(2) Citrate <=> Isocitrate. Reaction R01325 (acnA), as in step 2 of module M00010. Then: Reaction R01900 (acnA), as in step 2 of module M00010. Alternatively: Reaction R01324 (acnA), as in step 2 of module M00010.
(3) Isocitrate <=> 2-Oxoglutarate. Reaction R01899 (leuB_1, icd_1, icd_2), as in step 3 of module M00010. Then: Reaction R00268 (leuB_1, icd_1, icd_2), as in step 3 of module M00010. Alternatively: Reaction R00267 (leuB_1, icd_1, icd_2), as in step 3 of module M00010.
(4) 2-Oxoglutarate + Enzyme N6-(lipoyl)lysine => [Dihydrolipoyllysine-residue succinyltransferase] S-succinyldihydrolipoyllysine. 2-Oxoglutarate + Thiamin diphosphate <=> 3-Carboxy-1-hydroxypropyl-ThPP + CO2 (R00621, EC 1.2.4.2). Catalysed by 2-oxoglutarate dehydrogenase E1 component: sucA (TEGAF0_11110). Then: 3-Carboxy-1-hydroxypropyl-ThPP + Enzyme N6-(lipoyl)lysine <=> [Dihydrolipoyllysine-residue succinyltransferase] S-succinyldihydrolipoyllysine + Thiamin diphosphate (R03316, EC 1.2.4.2). Catalysed by 2-oxoglutarate dehydrogenase E1 component: sucA. Alternatively: 2-Oxoglutarate + Enzyme N6-(lipoyl)lysine <=> [Dihydrolipoyllysine-residue succinyltransferase] S-succinyldihydrolipoyllysine + CO2 (R01700, EC 1.2.4.2). Catalysed by 2-oxoglutarate dehydrogenase E1 component: sucA.
(5) [Dihydrolipoyllysine-residue succinyltransferase] S-succinyldihydrolipoyllysine => Succinyl-CoA + Enzyme N6-(dihydrolipoyl)lysine. Succinyl-CoA + Enzyme N6-(dihydrolipoyl)lysine <=> CoA + [Dihydrolipoyllysine-residue succinyltransferase] S-succinyldihydrolipoyllysine (R02570, EC 2.3.1.61). Catalysed by 2-oxoglutarate dehydrogenase E2 component (dihydrolipoamide succinyltransferase): TEGAF0_11100.
(6) Enzyme N6-(dihydrolipoyl)lysine <=> Enzyme N6-(lipoyl)lysine. Reaction R07618 (lpdA2), as in step 4 of module M00307.
- Alternative to steps 4-5: 2-Oxoglutarate <=> Succinyl-CoA. 2 Reduced ferredoxin + Succinyl-CoA + CO2 + 2 H+ <=> 2 Oxidized ferredoxin + 2-Oxoglutarate + CoA (R01197, EC 1.2.7.11, 1.2.7.3). Catalysed by 2-oxoglutarate/2-oxoacid ferredoxin oxidoreductase subunit alpha: TEGAF0_15710; 2-oxoglutarate/2-oxoacid ferredoxin oxidoreductase subunit beta: TEGAF0_22020.
(7) Succinyl-CoA <=> Succinate. ATP + Succinate + CoA <=> ADP + Orthophosphate + Succinyl-CoA (R00405, EC 6.2.1.5). Catalysed by succinyl-CoA synthetase alpha subunit: sucD (TEGAF0_00290); succinyl-CoA synthetase beta subunit: sucC (TEGAF0_10020).
(8) Succinate <=> Fumarate. Quinone + Succinate <=> Hydroquinone + Fumarate (R02164, EC 1.3.5.1). Catalysed by succinate dehydrogenase flavoprotein subunit: sdhA (TEGAF0_02800); succinate dehydrogenase iron-sulfur subunit: sdhB (TEGAF0_02790).
(9) Fumarate <=> (S)-Malate. (S)-Malate <=> Fumarate + H2O (R01082, EC 4.2.1.2). Catalysed by fumarate hydratase, class II: fumC (TEGAF0_24780).
(10) (S)-Malate <=> Oxaloacetate. (S)-Malate + NAD+ <=> Oxaloacetate + NADH + H+ (R00342, EC 1.1.1.37). Catalysed by malate dehydrogenase: mdh (TEGAF0_12410).

[Tetrahydrofolate biosynthesis, GTP => THF (module M00126, partly present)]
(1) GTP <=> Formamidopyrimidine nucleoside triphosphate. GTP + H2O <=> Formamidopyrimidine nucleoside triphosphate (R00428, EC 3.5.4.16). Catalysed by GTP cyclohydrolase IA: folE2 (TEGAF0_26730).
(2) Formamidopyrimidine nucleoside triphosphate <=> 2,5-Diaminopyrimidine nucleoside triphosphate. Formamidopyrimidine nucleoside triphosphate + H2O <=> 2,5-Diaminopyrimidine nucleoside triphosphate + Formate (R05046, EC 3.5.4.16). Catalysed by GTP cyclohydrolase IA: folE2.
(3) 2,5-Diaminopyrimidine nucleoside triphosphate <=> 2,5-Diamino-6-(5'-triphosphoryl-3',4'-trihydroxy-2'-oxopentyl)-amino-4-oxopyrimidine (R05048, EC 3.5.4.16). Catalysed by GTP cyclohydrolase IA: folE2.
(4) 2,5-Diamino-6-(5'-triphosphoryl-3',4'-trihydroxy-2'-oxopentyl)-amino-4-oxopyrimidine <=> 7,8-Dihydroneopterin 3'-triphosphate. 7,8-Dihydroneopterin 3'-triphosphate + H2O <=> 2,5-Diamino-6-(5'-triphosphoryl-3',4'-trihydroxy-2'-oxopentyl)-amino-4-oxopyrimidine (R04639, EC 3.5.4.16). Catalysed by GTP cyclohydrolase IA: folE2.
(5) 7,8-Dihydroneopterin 3'-triphosphate <=> Dihydroneopterin phosphate. Reaction R04638. No gene is listed for this step.
